Carbapenem biosynthesis - Methylorubrum extorquens AM1
KEGG pathway mea00332
Organism: Methylorubrum extorquens AM1 (Prokaryotes > Bacteria > Alphaproteobacteria > Methylorubrum)
The steps and any description are KEGG's general ones. This genome's genes are matched to them by orthology.
Class: Metabolism > Biosynthesis of other secondary metabolites

Reactions:
* L-Glutamate => L-Glutamyl 5-phosphate. ATP + L-Glutamate <=> ADP + L-Glutamyl 5-phosphate (R00239, EC 2.7.2.11). Catalysed by glutamate 5-kinase: proB (Mex_1p3071).
* L-Glutamyl 5-phosphate => L-Glutamate 5-semialdehyde. L-Glutamate 5-semialdehyde + Orthophosphate + NADP+ <=> L-Glutamyl 5-phosphate + NADPH + H+ (R03313, EC 1.2.1.41). Catalysed by glutamate-5-semialdehyde dehydrogenase: proA (Mex_1p3072).
